AGORA2 Staphylococcus aureus M0892: Cell wall biosynthesis
Organism: Staphylococcus aureus M0892
74 reactions and 32 genes.

1. CDP-glycerol polyglycerophosphate glycerophosphotransferase (CDPGLYCGPT)
   N-Acetyl-beta-D-mannosaminyl-1,4-N-acetyl-D- glucosaminyldiphosphoundecaprenol + 45 CDPglycerol <-> 45 CMP + 45 H+ + Prenol-45n teichoic acid  (cytosol)
   Genes: B468_RS06915 and unknown gene

2. D-alanine-polyphosphoribitol ligase (ALAPGPL)
   45 D-alanine + 45 ATP + Prenol-45n teichoic acid -> 45 AMP + 45 H2O + 45 Diphosphate + Prenol-45n teichoic acid-alanine substituted  (cytosol)
   Genes: B468_RS08260 and B468_RS08250 and B468_RS08265 and B468_RS08255

3. Teichoic acid D-alanine substituted export (TECAAE)
   Peptidoglycan polymer (n-1 subunits) + Prenol-45n teichoic acid-alanine substituted <-> glycerol teichoic acid (n=45), linked, D-ala substituted + Undecaprenyl phosphate  (cytosol)
   Genes: (B468_RS06910 or B468_RS13360) and (B468_RS06905 or B468_RS13365)

4. UDP-N-acetylglucosamine:undecaprenylphosphate N-acetylglucosamine -1-phosphate transferase (ACGAMT), EC 2.7.8.33
   UDP-N-acetyl-alpha-D-glucosamine(2-) + Undecaprenyl phosphate -> UMP + Undecaprenyl diphospho N-acetyl-glucosamine  (cytosol)
   Genes: B468_RS07450

5. Minor teichoic acid synthesis (n=30) (TECA4S)
   H2O + 30 UDP-N-acetyl-D-galactosamine(2-) + 30 UDPglucose <-> minor teichoic acid (acetylgalactosamine glucose phosphate, n=30) + 30 UDP + 30 UMP  (cytosol)

6. teichuronic acid n=45 unlinked GalNAc-GlcA repeated (TEICH45)
   45 UDP-N-acetyl-D-galactosamine(2-) + 45 UDP-D-glucuronate <-> 45 H+ + teichuronic acid (GlcA + GalNac, 45 repeating unit) + 45 UDP + 45 UMP  (cytosol)
   Genes: unknown genes and B468_RS04460 and unknown genes

7. phospho-N-acetylmuramoyl-pentapeptide-transferase (gamma-glutamate) (PAPPT2), EC 2.7.8.13
   UDP-N-acetylmuramoyl-L-alanyl-gamma-D-glutamyl-L-lysyl-D-alanyl-D-alanine + Undecaprenyl phosphate -> Undecaprenyl-diphospho-N-acetylmuramoyl-L-alanyl-gamma-D-glutamyl-L-lysyl-D-alanyl-D-alanine + UMP  (cytosol)
   Genes: B468_RS09795

8. UDP-N-acetylglucosamine-N-acetylmuramyl-(pentapeptide)pyrophosphoryl-undecaprenol N-acetylglucosamine transferase (UAGPT2), EC 2.4.1.227
   Undecaprenyl-diphospho-N-acetylmuramoyl-L-alanyl-gamma-D-glutamyl-L-lysyl-D-alanyl-D-alanine + UDP-N-acetyl-alpha-D-glucosamine(2-) -> H+ + Undecaprenyl-diphospho-N-acetylmuramoyl-(N-acetylglucosamine)-L-alanyl-gamma-D-glutamyl-L-lysyl-D-alanyl-D-alanine + UDP  (cytosol)
   Genes: B468_RS10965

9. glutamine synthetase (uaaGgla) (GLNSP2), EC 6.3.1.2
   ATP + Ammonium + Undecaprenyl-diphospho-N-acetylmuramoyl-(N-acetylglucosamine)-L-alanyl-gamma-D-glutamyl-L-lysyl-D-alanyl-D-alanine -> ADP + H+ + phosphate + Undecaprenyl-diphospho-N-acetylmuramoyl-(N-acetylglucosamine)-L-alanyl-D-isoglutaminyl-L-lysyl-D-alanyl-D-alanine  (cytosol)
   Genes: B468_RS10425

10. phospho-N-acetylmuramoyl-pentapeptide-transferase (meso-2,6-diaminopimelate) (PAPPT3), EC 2.7.8.13
   Undecaprenyl phosphate + UDP-N-acetylmuramoyl-L-alanyl-D-glutamyl-meso-2,6-diaminopimeloyl-D-alanyl-D-alanine -> Undecaprenyl-diphospho-N-acetylmuramoyl-L-alanyl-D-glutamyl-meso-2,6-diaminopimeloyl-D-alanyl-D-alanine + UMP  (cytosol)
   Genes: B468_RS09795

11. UDP-N-acetylglucosamine-N-acetylmuramyl-(pentapeptide)pyrophosphoryl-undecaprenol N-acetylglucosamine transferase (UAGPT3), EC 2.4.1.227
   UDP-N-acetyl-alpha-D-glucosamine(2-) + Undecaprenyl-diphospho-N-acetylmuramoyl-L-alanyl-D-glutamyl-meso-2,6-diaminopimeloyl-D-alanyl-D-alanine -> H+ + Undecaprenyl-diphospho-N-acetylmuramoyl-(N-acetylglucosamine)-L-ala-D-glu-meso-2,6-diaminopimeloyl-D-ala-D-ala + UDP  (cytosol)
   Genes: B468_RS10965

12. glutamine synthetase (uaagmda) (GLNSP3), EC 6.3.1.2
   ATP + Ammonium + Undecaprenyl-diphospho-N-acetylmuramoyl-(N-acetylglucosamine)-L-ala-D-glu-meso-2,6-diaminopimeloyl-D-ala-D-ala -> ADP + H+ + phosphate + Undecaprenyl-diphospho-N-acetylmuramoyl-(N-acetylglucosamine)-L-alanyl-D-glutaminyl-meso-2,6-diaminopimeloyl-D-alanyl-D-alanine  (cytosol)
   Genes: B468_RS10425

13. Peptidoglycan subunit synthesis (PEPGLY)
   Peptidoglycan polymer (n-1 subunits) + H+ + Undecaprenyl-diphospho-N-acetylmuramoyl-(N-acetylglucosamine)-L-ala-D-glu-meso-2,6-diaminopimeloyl-D-ala-D-ala -> Peptidoglycan polymer (n subunits) + CO2 + Undecaprenyl diphosphate  (cytosol)
   Genes: B468_RS11115 or B468_RS12495

14. undecaprenyl-diphosphatase (UDCPDP), EC 3.6.1.27
   H2O + Undecaprenyl diphosphate -> H+ + phosphate + Undecaprenyl phosphate  (cytosol)
   Genes: B468_RS07135

15. Teichoic acid glucose substituted export (TECAGE)
   Peptidoglycan polymer (n-1 subunits) + Prenol-45n teichoic acid-glucose substituted <-> glycerol teichoic acid (n=45), linked, glucose substituted + Undecaprenyl phosphate  (cytosol)
   Genes: (B468_RS06910 or B468_RS13360) and (B468_RS06905 or B468_RS13365)

16. Teichoic acid unsubstituted export (TECAUE)
   Peptidoglycan polymer (n-1 subunits) + Prenol-45n teichoic acid <-> glycerol teichoic acid (n=45), linked, unsubstituted + Undecaprenyl phosphate  (cytosol)
   Genes: (B468_RS06910 or B468_RS13360) and (B468_RS06905 or B468_RS13365)

17. Polyglycerol-phosphate alpha-glucosyltransferase (PGPGT)
   Prenol-45n teichoic acid + 45 UDPglucose <-> 45 H+ + Prenol-45n teichoic acid-glucose substituted + 45 UDP  (cytosol)
   Genes: B468_RS06550 or B468_RS06555 or B468_RS17985

18. glucosamine-1-phosphate N-acetyltransferase (G1PACT), EC 2.3.1.157
   Acetyl-CoA + D-Glucosamine 1-phosphate -> N-Acetyl-D-glucosamine 1-phosphate + CoA + H+  (cytosol)
   Genes: 1213732.3.425_5_4.peg

19. glutamine synthetase (uaaAgld) (GLNSP1), EC 6.3.1.2
   ATP + Ammonium + Undecaprenyl-diphospho-N-acetylmuramoyl-(N-acetylglucosamine)-L-alanyl-D-glutamyl-L-lysyl-D-alanyl-D-alanine -> ADP + H+ + phosphate + Undecaprenyl-diphospho-N-acetylmuramoyl-(N-acetylglucosamine)-L-alanyl-D-glutaminyl-L-lysyl-D-alanyl-D-alanine  (cytosol)
   Genes: B468_RS10425

20. Hexadecanoyl(palmitoyl)-glycerol-3-phosphate O-acyltransferase (HDG3PACT)
   Glycerol 3-phosphate + fa6coa,Iso-C16:0 CoA Isohexadecanoyl-CoA <-> 1-hexadecanoyl-sn-glycerol 3-phosphate + CoA  (cytosol)
   Genes: B468_RS10650 and B468_RS10025

21. isoheptadecanoyl-UDP-glucosyltransferase (monoglucosyl) (IHDUDPMG)
   1,2-Diisoheptadecanoyl-sn-glycerol + UDPglucose <-> H+ + Monoglucosyl-1,2 diisoheptadecanoylglycerol + UDP  (cytosol)
   Genes: B468_RS08665

22. isoheptadecanoyl-UDP-glucosyltransferase (diglucosyl) (IHDUDPG)
   Monoglucosyl-1,2 diisoheptadecanoylglycerol + UDPglucose <-> Diglucosyl-1,2 diisoheptadecanoylglycerol + H+ + UDP  (cytosol)
   Genes: B468_RS08665

23. isoheptadecanoyl-lipoteichoic acid synthesis (n=24), linked, unsubstituted (TECA1SI17), EC 2.7.8.12
   24 CDPglycerol + Diglucosyl-1,2 diisoheptadecanoylglycerol <-> 24 CMP + 24 H+ + Isoheptadecanoyllipoteichoic acid (n=24), linked, unsubstituted  (cytosol)

24. Isoheptadecanoyl-lipoteichoic acid synthesis n=24 linked glucose substituted (TECA2SI17)
   Isoheptadecanoyllipoteichoic acid (n=24), linked, unsubstituted + 24 UDPglucose <-> 24 H+ + Isoheptadecanoyllipoteichoic acid (n=24), linked, glucose substituted + 24 UDP  (cytosol)
   Genes: B468_RS17985 or B468_RS06550 or B468_RS06555

25. Isoheptadecanoyl-lipoteichoic acid synthesis n=24 unlinked D-alanine substituted (TECA3SI17)
   24 D-alanine + 24 ATP + Isoheptadecanoyllipoteichoic acid (n=24), linked, unsubstituted -> 24 AMP + 24 H2O + Isoheptadecanoyllipoteichoic acid (n=24), linked, D-alanine substituted + 24 Diphosphate  (cytosol)
   Genes: B468_RS08265

26. isoheptadecanoyl-lipoteichoic acid synthesis (n=24), linked, N-acetylglucosamine substituted (TECA5SI17), EC 2.7.8.-
   Isoheptadecanoyllipoteichoic acid (n=24), linked, unsubstituted + 24 UDP-N-acetyl-alpha-D-glucosamine(2-) <-> 24 H+ + Isoheptadecanoyllipoteichoic acid (n=24), linked, N-acetyl-D-glucosamine + 24 UDP  (cytosol)
   Genes: B468_RS07450

27. isopentadecanoyl-UDP-glucosyltransferase (monoglucosyl) (IPDUDPMG)
   1,2-Diisopentadecanoyl-sn-glycerol + UDPglucose <-> H+ + Monoglucosyl-1,2 diisopentadecanoylglycerol + UDP  (cytosol)
   Genes: B468_RS08665

28. isopentadecanoyl-UDP-glucosyltransferase (diglucosyl) (IPDUDPG)
   Monoglucosyl-1,2 diisopentadecanoylglycerol + UDPglucose <-> Diglucosyl-1,2 diisopentadecanoylglycerol + H+ + UDP  (cytosol)
   Genes: B468_RS08665

29. isotetradecanoyl-UDP-glucosyltransferase (monoglucosyl) (ITDUDPMG)
   1,2-Diisotetradecanoyl-sn-glycerol + UDPglucose <-> H+ + Monoglucosyl-1,2 diisotetradecanoylglycerol + UDP  (cytosol)
   Genes: B468_RS08665

30. isotetradecanoyl-UDP-glucosyltransferase (diglucosyl) (ITDUDPG)
   Monoglucosyl-1,2 diisotetradecanoylglycerol + UDPglucose <-> Diglucosyl-1,2 diisotetradecanoylglycerol + H+ + UDP  (cytosol)
   Genes: B468_RS08665

31. isohexadecanoyl-UDP-glucosyltransferase (monoglucosyl) (IXDUDPMG)
   1,2-Diisohexadecanoyl-sn-glycerol + UDPglucose <-> H+ + Monoglucosyl-1,2 diisohexadecanoylglycerol + UDP  (cytosol)
   Genes: B468_RS08665

32. isohexadecanoyl-UDP-glucosyltransferase (diglucosyl) (IXDUDPG)
   Monoglucosyl-1,2 diisohexadecanoylglycerol + UDPglucose <-> Diglucosyl-1,2 diisohexadecanoylglycerol + H+ + UDP  (cytosol)
   Genes: B468_RS08665

33. Myristoyl-UDP-glucosyltransferase monoglucosyl (MUDPMGT)
   1,2-Diacyl-sn-glycerol (ditetradecanoyl, n-C14:0) + UDPglucose <-> H+ + Monoglucosyl-1,2 dimyristoylglycerol + UDP  (cytosol)
   Genes: B468_RS08665

34. Myristoyl-UDP-glucosyltransferase diglucosyl (MUDPDGT)
   Monoglucosyl-1,2 dimyristoylglycerol + UDPglucose <-> Diglucosyl-1,2 dimyristoylglycerol + H+ + UDP  (cytosol)
   Genes: B468_RS08665

35. phosphoglucosamine mutase (PGAMT), EC 5.4.2.10
   D-Glucosamine 1-phosphate <-> D-Glucosamine 6-phosphate  (cytosol)
   Genes: 1213732.3.2110_3.peg or 1213732.3.2438_3.peg

36. Palmitoyl-UDP-glucosyltransferase monoglucosyl (PUDPMGT)
   1,2-Diacyl-sn-glycerol (dihexadecanoyl, n-C16:0) + UDPglucose <-> H+ + Monoglucosyl-1,2 dipalmitoylglycerol + UDP  (cytosol)
   Genes: B468_RS08665

37. Palmitoyl-UDP-glucosyltransferase diglucosyl (PUDPDGT)
   Monoglucosyl-1,2 dipalmitoylglycerol + UDPglucose <-> Diglucosyl-1,2 dipalmitoylglycerol + H+ + UDP  (cytosol)
   Genes: B468_RS08665

38. Stearoyl-glycerol-3-phosphate O-acyltransferase (SGAT)
   Glycerol 3-phosphate + Stearoyl-CoA (n-C18:0CoA) -> 1-octadecanoyl-sn-glycerol 3-phosphate + CoA  (cytosol)
   Genes: B468_RS10025 and B468_RS10650

39. Stearoyl-UDP-glucosyltransferase monoglucosyl (SUDPMGT)
   1,2-Diacyl-sn-glycerol (dioctadecanoyl, n-C18:0) + UDPglucose -> H+ + Monoglucosyl-1,2 distearoylglycerol + UDP  (cytosol)
   Genes: B468_RS08665

40. Stearoyl-UDP-glucosyltransferase diglucosyl (SUDPDGT)
   Monoglucosyl-1,2 distearoylglycerol + UDPglucose -> Diglucosyl-1,2 distearoylglycerol + H+ + UDP  (cytosol)
   Genes: B468_RS08665

41. stearoyl-lipoteichoic acid synthesis (n=24), linked, unsubstituted (TECA1S180), EC 2.7.8.12
   24 CDPglycerol + Diglucosyl-1,2 distearoylglycerol <-> 24 CMP + 24 H+ + Stearoyllipoteichoic acid (n=24), linked, unsubstituted  (cytosol)

42. Stearoyl-lipoteichoic acsd synthesis n=24 linked glucose substituted (TECA2S180)
   Stearoyllipoteichoic acid (n=24), linked, unsubstituted + 24 UDPglucose <-> 24 H+ + Stearoyllipoteichoic acid (n=24), linked, glucose substituted + 24 UDP  (cytosol)
   Genes: B468_RS06555 or B468_RS06550 or B468_RS17985

43. Stearoyl-lipoteichoic acid synthesis n=24 unlinked D-alanine substituted (TECA3S180)
   24 D-alanine + 24 ATP + Stearoyllipoteichoic acid (n=24), linked, unsubstituted -> 24 AMP + 24 H2O + 24 Diphosphate + Stearoyllipoteichoic acid (n=24), linked, D-alanine substituted  (cytosol)
   Genes: B468_RS08265

44. stearoyl-lipoteichoic acid synthesis (n=24), linked, N-acetylglucosamine substituted (TECA5S180), EC 2.7.8.-
   Stearoyllipoteichoic acid (n=24), linked, unsubstituted + 24 UDP-N-acetyl-alpha-D-glucosamine(2-) <-> 24 H+ + Stearoyllipoteichoic acid (n=24), linked, N-acetyl-D-glucosamine + 24 UDP  (cytosol)
   Genes: B468_RS07450

45. Tetradecanoyl-CoA(myristoyl)-glycerol-3-phosphate O-acyltransferase (TDG3PACT)
   Glycerol 3-phosphate + Tetradecanoyl-CoA (n-C14:0CoA) <-> 1-tetradecanoyl-sn-glycerol 3-phosphate + CoA  (cytosol)
   Genes: B468_RS10650 and B468_RS10025

46. anteisoheptadecanoyl-lipoteichoic acid synthesis (n=24), linked, unsubstituted (TECA1SAI17), EC 2.7.8.12
   24 CDPglycerol + Diglucosyl-1,2 dianteisoheptadecanoylglycerol <-> Anteisoheptadecanoyllipoteichoic acid (n=24), linked, unsubstituted + 24 CMP + 24 H+  (cytosol)

47. Anteisoheptadecanoyl-lipoteichoic acid synthesis n=24 linked glucose substituted (TECA2SAI17)
   Anteisoheptadecanoyllipoteichoic acid (n=24), linked, unsubstituted + 24 UDPglucose <-> Anteisoheptadecanoyllipoteichoic acid (n=24), linked, glucose substituted + 24 H+ + 24 UDP  (cytosol)
   Genes: B468_RS06555 or B468_RS06550 or B468_RS17985

48. Anteisoheptadecanoyl-lipoteichoic acid synthesis n=24 unlinked D-alanine substituted (TECA3SAI17)
   Anteisoheptadecanoyllipoteichoic acid (n=24), linked, unsubstituted + 24 D-alanine + 24 ATP -> Anteisoheptadecanoyllipoteichoic acid (n=24), linked, D-alanine substituted + 24 AMP + 24 H2O + 24 Diphosphate  (cytosol)
   Genes: B468_RS08265

49. anteisoheptadecanoyl-lipoteichoic acid synthesis (n=24), linked, N-acetylglucosamine substituted (TECA5SAI17), EC 2.7.8.-
   Anteisoheptadecanoyllipoteichoic acid (n=24), linked, unsubstituted + 24 UDP-N-acetyl-alpha-D-glucosamine(2-) <-> Anteisoheptadecanoyllipoteichoic acid (n=24), linked, N-acetyl-D-glucosamine + 24 H+ + 24 UDP  (cytosol)
   Genes: B468_RS07450

50. Myristoyl-lipoteichoic acid synthesis n=24 linked glucose substituted (TECA2S140)
   Myristoyllipoteichoic acid (n=24), linked, unsubstituted + 24 UDPglucose <-> 24 H+ + Myristoyllipoteichoic acid (n=24), linked, glucose substituted + 24 UDP  (cytosol)
   Genes: B468_RS17985 or B468_RS06550 or B468_RS06555

51. Palmitoyl-lipoteichoic acid synthesis n=24 linked glucose substituted (TECA2S160)
   Palmitoyllipoteichoic acid (n=24), linked, unsubstituted + 24 UDPglucose <-> 24 H+ + Palmitoyllipoteichoic acid (n=24), linked, glucose substituted + 24 UDP  (cytosol)
   Genes: B468_RS06555 or B468_RS06550 or B468_RS17985

52. Anteisopentadecanoyl-lipoteichoic acid synthesis n=24 linked glucose substituted (TECA2SAI15)
   Anteisopentadecanoyllipoteichoic acid (n=24), linked, unsubstituted + 24 UDPglucose <-> Anteisopentadecanoyllipoteichoic acid (n=24), linked, glucose substituted + 24 H+ + 24 UDP  (cytosol)
   Genes: B468_RS06555 or B468_RS06550 or B468_RS17985

53. Isotetradecanoyl-lipoteichoic acid synthesis n=24 linked glucose substituted (TECA2SI14)
   Isotetradecanoyllipoteichoic acid (n=24), linked, unsubstituted + 24 UDPglucose <-> 24 H+ + Isotetradecanoyllipoteichoic acid (n=24), linked, glucose substituted + 24 UDP  (cytosol)
   Genes: B468_RS06555 or B468_RS06550 or B468_RS17985

54. Isopentadecanoyl-lipoteichoic acid synthesis n=24 linked glucose substituted (TECA2SI15)
   Isopentadecanoyllipoteichoic acid (n=24), linked, unsubstituted + 24 UDPglucose <-> 24 H+ + Isopentadecanoyllipoteichoic acid (n=24), linked, glucose substituted + 24 UDP  (cytosol)
   Genes: B468_RS06555 or B468_RS06550 or B468_RS17985

55. Isohexadecanoyl-lipoteichoic acid synthesis n=24 linked glucose substituted (TECA2SI16)
   Isohexadecanoyllipoteichoic acid (n=24), linked, unsubstituted + 24 UDPglucose <-> 24 H+ + Isohexadecanoyllipoteichoic acid (n=24), linked, glucose substituted + 24 UDP  (cytosol)
   Genes: B468_RS06550 or B468_RS06555 or B468_RS17985

56. Myristoyl-lipoteichoic acid synthesis n=24 unlinked D-alanine substituted (TECA3S140)
   24 D-alanine + 24 ATP + Myristoyllipoteichoic acid (n=24), linked, unsubstituted -> 24 AMP + 24 H2O + Myristoyllipoteichoic acid (n=24), linked, D-alanine substituted + 24 Diphosphate  (cytosol)
   Genes: B468_RS08265

57. Palmitoyl-lipoteichoic acid synthesis n=24 unlinked D-alanine substituted (TECA3S160)
   24 D-alanine + 24 ATP + Palmitoyllipoteichoic acid (n=24), linked, unsubstituted -> 24 AMP + 24 H2O + Palmitoyllipoteichoic acid (n=24), linked, D-alanine substituted + 24 Diphosphate  (cytosol)
   Genes: B468_RS08265

58. Anteisopentadecanoyl-lipoteichoic acid synthesis n=24 unlinked D-alanine substituted (TECA3SAI15)
   Anteisopentadecanoyllipoteichoic acid (n=24), linked, unsubstituted + 24 D-alanine + 24 ATP -> Anteisopentadecanoyllipoteichoic acid (n=24), linked, D-alanine substituted + 24 AMP + 24 H2O + 24 Diphosphate  (cytosol)
   Genes: B468_RS08265

59. Isotetradecanoyl-lipoteichoic acid synthesis n=24 unlinked D-alanine substituted (TECA3SI14)
   24 D-alanine + 24 ATP + Isotetradecanoyllipoteichoic acid (n=24), linked, unsubstituted -> 24 AMP + 24 H2O + Isotetradecanoyllipoteichoic acid (n=24), linked, D-alanine substituted + 24 Diphosphate  (cytosol)
   Genes: B468_RS08265

60. Isopentadecanoyl-lipoteichoic acid synthesis n=24 unlinked D-alanine substituted (TECA3SI15)
   24 D-alanine + 24 ATP + Isopentadecanoyllipoteichoic acid (n=24), linked, unsubstituted -> 24 AMP + 24 H2O + Isopentadecanoyllipoteichoic acid (n=24), linked, D-alanine substituted + 24 Diphosphate  (cytosol)
   Genes: B468_RS08265

61. Isohexadecanoyl-lipoteichoic acid synthesis n=24 unlinked D-alanine substituted (TECA3SI16)
   24 D-alanine + 24 ATP + Isohexadecanoyllipoteichoic acid (n=24), linked, unsubstituted -> 24 AMP + 24 H2O + Isohexadecanoyllipoteichoic acid (n=24), linked, D-alanine substituted + 24 Diphosphate  (cytosol)
   Genes: B468_RS08265

62. myristoyl-lipoteichoic acid synthesis (n=24), linked, N-acetylglucosamine substituted (TECA5S140), EC 2.7.8.-
   Myristoyllipoteichoic acid (n=24), linked, unsubstituted + 24 UDP-N-acetyl-alpha-D-glucosamine(2-) <-> 24 H+ + Myristoyllipoteichoic acid (n=24), linked, N-acetyl-D-glucosamine + 24 UDP  (cytosol)
   Genes: B468_RS07450

63. palmitoyl-lipoteichoic acid synthesis (n=24), linked, N-acetylglucosamine substituted (TECA5S160), EC 2.7.8.-
   Palmitoyllipoteichoic acid (n=24), linked, unsubstituted + 24 UDP-N-acetyl-alpha-D-glucosamine(2-) <-> 24 H+ + Palmitoyllipoteichoic acid (n=24), linked, N-acetyl-D-glucosamine + 24 UDP  (cytosol)
   Genes: B468_RS07450

64. anteisopentadecanoyl-lipoteichoic acid synthesis (n=24), linked, N-acetylglucosamine substituted (TECA5SAI15), EC 2.7.8.-
   Anteisopentadecanoyllipoteichoic acid (n=24), linked, unsubstituted + 24 UDP-N-acetyl-alpha-D-glucosamine(2-) <-> Anteisopentadecanoyllipoteichoic acid (n=24), linked, N-acetyl-D-glucosamine + 24 H+ + 24 UDP  (cytosol)
   Genes: B468_RS07450

65. isotetradecanoyl-lipoteichoic acid synthesis (n=24), linked, N-acetylglucosamine substituted (TECA5SI14), EC 2.7.8.-
   Isotetradecanoyllipoteichoic acid (n=24), linked, unsubstituted + 24 UDP-N-acetyl-alpha-D-glucosamine(2-) <-> 24 H+ + Isotetradecanoyllipoteichoic acid (n=24), linked, N-acetyl-D-glucosamine + 24 UDP  (cytosol)
   Genes: B468_RS07450

66. isopentadecanoyl-lipoteichoic acid synthesis (n=24), linked, N-acetylglucosamine substituted (TECA5SI15), EC 2.7.8.-
   Isopentadecanoyllipoteichoic acid (n=24), linked, unsubstituted + 24 UDP-N-acetyl-alpha-D-glucosamine(2-) <-> 24 H+ + Isopentadecanoyllipoteichoic acid (n=24), linked, N-acetyl-D-glucosamine + 24 UDP  (cytosol)
   Genes: B468_RS07450

67. isohexadecanoyl-lipoteichoic acid synthesis (n=24), linked, N-acetylglucosamine substituted (TECA5SI16), EC 2.7.8.-
   Isohexadecanoyllipoteichoic acid (n=24), linked, unsubstituted + 24 UDP-N-acetyl-alpha-D-glucosamine(2-) <-> 24 H+ + Isohexadecanoyllipoteichoic acid (n=24), linked, N-acetyl-D-glucosamine + 24 UDP  (cytosol)
   Genes: B468_RS07450

68. UDP-N-acetylenolpyruvoylglucosamine reductase (UAPGR), EC 1.1.1.158
   H+ + NADPH + UDP-N-acetyl-3-O-(1-carboxyvinyl)-D-glucosamine -> NADP+ + UDP-N-acetylmuramate  (cytosol)
   Genes: B468_RS07405

69. UDP-N-acetylmuramoyl-L-alanine synthetase (UAMAS), EC 6.3.2.8
   L-alanine + ATP + UDP-N-acetylmuramate -> ADP + H+ + phosphate + UDP-N-acetylmuramoyl-L-alanine  (cytosol)
   Genes: B468_RS12545

70. UDP-N-acetylmuramoyl-L-alanyl-D-glutamate synthetase (UAMAGS), EC 6.3.2.9
   ATP + D-Glutamate + UDP-N-acetylmuramoyl-L-alanine -> ADP + H+ + phosphate + UDP-N-acetylmuramoyl-L-alanyl-D-glutamate  (cytosol)
   Genes: B468_RS09800

71. UDP-N-acetylmuramoyl-L-alanyl-D-glutamyl-meso-2,6-diaminopimelate synthetase (UAAGDS), EC 6.3.2.13
   meso-2,6-Diaminoheptanedioate + ATP + UDP-N-acetylmuramoyl-L-alanyl-D-glutamate -> ADP + H+ + phosphate + UDP-N-acetylmuramoyl-L-alanyl-D-gamma-glutamyl-meso-2,6-diaminopimelate  (cytosol)

72. UDP-N-acetylmuramoyl-L-alanyl-D-glutamyl-meso-2,6-diaminopimeloyl-D-alanyl-D-alanine synthetase (UGMDDS), EC 6.3.2.15
   D-Alanyl-D-alanine + ATP + UDP-N-acetylmuramoyl-L-alanyl-D-gamma-glutamyl-meso-2,6-diaminopimelate -> ADP + H+ + phosphate + UDP-N-acetylmuramoyl-L-alanyl-D-glutamyl-meso-2,6-diaminopimeloyl-D-alanyl-D-alanine  (cytosol)

73. Undecaprenyl diphosphate synthase (UDCPDPS), EC 2.5.1.31
   Farnesyl diphosphate + 8 Isopentenyl diphosphate -> 8 Diphosphate + Undecaprenyl diphosphate  (cytosol)
   Genes: B468_RS10185

74. URFGTT, EC 2.1.1.-
   2-Octaprenyl-6-methoxy-1,4-benzoquinone + S-Adenosyl-L-methionine -> 2-Octaprenyl-3-methyl-6-methoxy-1,4-benzoquinone + S-Adenosyl-L-homocysteine + H+  (cytosol)
   Genes: 1213732.3.1437_13.peg or 1213732.3.217_13.peg